Nicotinate and nicotinamide metabolism in Serratia liquefaciens
Subsystem of Serratia_liquefaciens_S45_bc45__testmultiplegenomes_RAST_fbamodel_SEED_model (TheMEMOLab/SalmonMicrobialGenomeAtlas_SMGA), a genome-scale metabolic model of Serratia liquefaciens. It holds 18 reactions and 21 genes.
The model file names no subsystems; reactions are grouped by the subsystem or pathway that their identifiers have in BiGG, VMH, KEGG or MetaCyc, so a group may be only a fragment of its pathway.

- NAD + NADPH → NADH + NADP in the cytosol_0. NADPH:NAD+ oxidoreductase (B-specific) (EC 1.6.1.1, 1.6.1.2, 1.6.1.3), encoded by Serratia_liquefaciens_S45_bc45__testmultiplegenomes.RAST.CDS.4460 or Serratia_liquefaciens_S45_bc45__testmultiplegenomes.RAST.CDS.2083 or Serratia_liquefaciens_S45_bc45__testmultiplegenomes.RAST.CDS.4460 or Serratia_liquefaciens_S45_bc45__testmultiplegenomes.RAST.CDS.4461.
- ATP + NAD ⇌ NADP + ADP + H+ in the cytosol_0. ATP:NAD+ 2'-phosphotransferase (EC 2.7.1.23), encoded by Serratia_liquefaciens_S45_bc45__testmultiplegenomes.RAST.CDS.3129.
- H2O + NAD → AMP + 2 H+ + Nicotinamide ribonucleotide in the cytosol_0. NAD+ phosphohydrolase (EC 3.6.1.22, 3.6.1.9), encoded by Serratia_liquefaciens_S45_bc45__testmultiplegenomes.RAST.CDS.1615.
- H2O + Nicotinamide ribonucleotide → Phosphate + N-Ribosylnicotinamide in the cytosol_0. Nicotinamide ribonucleotide phosphohydrolase (EC 3.1.3.5), encoded by (Serratia_liquefaciens_S45_bc45__testmultiplegenomes.RAST.CDS.2134 or Serratia_liquefaciens_S45_bc45__testmultiplegenomes.RAST.CDS.752 or Serratia_liquefaciens_S45_bc45__testmultiplegenomes.RAST.CDS.751) or Serratia_liquefaciens_S45_bc45__testmultiplegenomes.RAST.CDS.1076.
- Phosphate + N-Ribosylnicotinamide ⇌ H+ + Nicotinamide + Ribose 1-phosphate in the cytosol_0. N-Ribosylnicotinamide:orthophosphate ribosyltransferase (EC 2.4.2.1), encoded by Serratia_liquefaciens_S45_bc45__testmultiplegenomes.RAST.CDS.1265.
- H2O + Nicotinamide → NH3 + Niacin in the cytosol_0. Nicotinamide amidohydrolase (EC 3.5.1.19, 3.5.1.4), encoded by Serratia_liquefaciens_S45_bc45__testmultiplegenomes.RAST.CDS.4292.
- H2O + ATP + PRPP + Niacin → ADP + Phosphate + PPi + H+ + Nicotinate ribonucleotide in the cytosol_0. nicotinic acid mononucleotide pyrophosphorylase (EC 2.4.2.11, 6.3.4.21), encoded by Serratia_liquefaciens_S45_bc45__testmultiplegenomes.RAST.CDS.5493.
- H2O + Nicotinate ribonucleotide → Phosphate + Nicotinate D-ribonucleoside in the cytosol_0. Nicotinate D-ribonucleotide phosphohydrolase (EC 3.1.3.5), encoded by Serratia_liquefaciens_S45_bc45__testmultiplegenomes.RAST.CDS.1076 or (Serratia_liquefaciens_S45_bc45__testmultiplegenomes.RAST.CDS.751 or Serratia_liquefaciens_S45_bc45__testmultiplegenomes.RAST.CDS.752 or Serratia_liquefaciens_S45_bc45__testmultiplegenomes.RAST.CDS.2134) or (Serratia_liquefaciens_S45_bc45__testmultiplegenomes.RAST.CDS.3285 or Serratia_liquefaciens_S45_bc45__testmultiplegenomes.RAST.CDS.1076 or Serratia_liquefaciens_S45_bc45__testmultiplegenomes.RAST.CDS.1764).
- Phosphate + Nicotinate D-ribonucleoside ⇌ H+ + Niacin + Ribose 1-phosphate in the cytosol_0. Nicotinate D-ribonucleoside:orthophosphate ribosyltransferase (EC 2.4.2.1), encoded by Serratia_liquefaciens_S45_bc45__testmultiplegenomes.RAST.CDS.1265.
- PPi + Nicotinate ribonucleotide ⇌ PRPP + Niacin in the cytosol_0. Nicotinate D ribonucleotide diphosphate phosphoribosyltransferase (EC 2.4.2.11), encoded by Serratia_liquefaciens_S45_bc45__testmultiplegenomes.RAST.CDS.5493.
- H+ + PRPP + Quinolinate → CO2 + PPi + Nicotinate ribonucleotide in the cytosol_0. Nicotinate nucleotide pyrophosphate phosphoribosyltransferase carboxylating (EC 2.4.2.19), encoded by Serratia_liquefaciens_S45_bc45__testmultiplegenomes.RAST.CDS.1126.
- H2O + Nicotinamide ribonucleotide ⇌ NH3 + Nicotinate ribonucleotide in the cytosol_0. Nicotinamide-D-ribonucleotide amidohydrolase (EC 3.5.1.42), encoded by Serratia_liquefaciens_S45_bc45__testmultiplegenomes.RAST.CDS.1062.
- ATP + Nicotinate ribonucleotide ⇌ PPi + Deamido-NAD in the cytosol_0. ATP:nicotinamide-nucleotide adenylyltransferase (EC 2.7.7.1, 2.7.7.18), encoded by Serratia_liquefaciens_S45_bc45__testmultiplegenomes.RAST.CDS.643.
- ATP + NH3 + Deamido-NAD → NAD + PPi + AMP + 2 H+ in the cytosol_0. deamido NAD plus ammonia ligase AMP forming (EC 6.3.1.5, 6.3.5.1), encoded by Serratia_liquefaciens_S45_bc45__testmultiplegenomes.RAST.CDS.3165.
- ATP + N-Ribosylnicotinamide → ADP + H+ + Nicotinamide ribonucleotide in the cytosol_0. ATP:N-ribosylnicotinamide 5'-phosphotransferase (EC 2.7.1.22), encoded by Serratia_liquefaciens_S45_bc45__testmultiplegenomes.RAST.CDS.1260.
- ATP + Nicotinamide ribonucleotide → NAD + PPi in the cytosol_0. ATP:nicotinamide-nucleotide adenylyltransferase (EC 2.7.7.1, 2.7.7.18), encoded by Serratia_liquefaciens_S45_bc45__testmultiplegenomes.RAST.CDS.1260 or Serratia_liquefaciens_S45_bc45__testmultiplegenomes.RAST.CDS.643.
- O2 + L-Aspartate → H2O2 + H+ + Iminoaspartate in the cytosol_0. L aspartate oxygen oxidoreductase (EC 1.4.3.16), encoded by Serratia_liquefaciens_S45_bc45__testmultiplegenomes.RAST.CDS.3137.
- Glycerone-phosphate + Iminoaspartate → 2 H2O + Phosphate + Quinolinate in the cytosol_0. glycerone phosphate iminosuccinate alkyltransferase cyclizing (EC 2.5.1.72), encoded by Serratia_liquefaciens_S45_bc45__testmultiplegenomes.RAST.CDS.559.